AGORA2 Enterococcus faecalis 7330245 2: genome-scale metabolic model of Enterococcus faecalis 7330245 2 (version 2.01)
AGORA2 reconstructs the metabolism of human-associated microbes: drafts from KBase/ModelSEED refined with the DEMETER pipeline (Heinken et al. 2023, PMID 36658342).

The model has 1216 reactions, 1052 metabolites and 781 genes. Metabolites by compartment: cytosol 894, extracellular space 158.

Subsystems (reactions, genes):
- Exchange/demand reaction: 173, 119
- Transport, extracellular: 164, 184
- Glycerophospholipid metabolism: 156, 21
- Fatty acid synthesis: 109, 6
- Nucleotide interconversion: 69, 34
- Cell wall biosynthesis: 58, 26
- Glycolysis/gluconeogenesis: 30, 36
- Ubiquinone and other terpenoid-quinone biosynthesis: 24, 9
- Pentose phosphate pathway: 23, 18
- Folate metabolism: 22, 15
- Pyrimidine synthesis: 22, 16
- Peptide metabolism: 18, 2
- Pyruvate metabolism: 17, 23
- Valine, leucine, and isoleucine metabolism: 16, 8
- Pyrimidine catabolism: 16, 12
- Arginine and proline metabolism: 14, 17
- Methionine and cysteine metabolism: 12, 17
- Glycine, serine, alanine, and threonine metabolism: 12, 11
- Terpenoid backbone biosynthesis: 12, 5
- Purine catabolism: 11, 11
- Vitamin B12 metabolism: 11, 1
- Aminosugar metabolism: 11, 15
- Purine synthesis: 11, 13
- Reactions with no subsystem: 11, 10
- Phenylalanine metabolism: 11, 13
- Fructose and mannose metabolism: 11, 10
- NAD metabolism: 11, 9
- Starch and sucrose metabolism: 10, 13
- Inositol phosphate metabolism: 9, 6
- CoA synthesis: 9, 9
- Thiamine metabolism: 9, 10
- Galactose metabolism: 8, 14
- Lysine metabolism: 7, 6
- Pentose and glucuronate interconversions: 7, 9
- Glutamate metabolism: 7, 8
- Heme synthesis: 7, 2
- Alanine and aspartate metabolism: 6, 6
- Vitamin B2 metabolism: 6, 6
- Tyrosine metabolism: 5, 5
- Squalene and cholesterol synthesis: 5, 5
- Propanoate metabolism: 4, 4
- Nucleotide salvage pathway: 4, 4
- Glutathione metabolism: 4, 4
- Citric acid cycle: 4, 6
- Cholesterol metabolism: 4, 5
- Urea cycle: 4, 2
- Vitamin B6 metabolism: 3, 4
- Fatty acid oxidation: 3, 5
- Butanoate metabolism: 3, 2
- Drug metabolism: 3, 6
- Plant polysaccharide degradation: 3, 0
- Glyoxylate and dicarboxylate metabolism: 3, 2
- ROS detoxification: 3, 3
- Benzoate degradation: 2, 2
- Nucleotide sugar metabolism: 2, 2
- tRNA Charging: 2, 1
- Selenoamino acid metabolism: 2, 2
- Unassigned: 2, 5
- Aminobenzoate degradation: 1, 1
- Ascorbate and aldarate metabolism: 1, 1
- Biotin metabolism: 1, 3
- Tetrahydrobiopterin metabolism: 1, 1
- Miscellaneous: 1, 0
- Biosynthesis of siderophore group nonribosomal peptides: 1, 1
- Oxidative phosphorylation: 1, 1
- Lipoate metabolism: 1, 2
- Lipopolysaccharide biosynthesis: 1, 1
- Others: 1, 1
- Sulfur metabolism: 1, 2